AOryzifermentans (Anna-cell/mimeco): ethanol degradation III
Organism: an organism or community that the file does not name
26 reactions and 9 genes.

- H2O + NADP + 2,5-Dioxopentanoate <=> 2 H+ + 2-Oxoglutarate + NADPH in the cytosol. 2,5-dioxopentanoate:NADP+ 5-oxidoreductase (EC 1.2.1.26), encoded by WP_006116615.1 or WP_063353568.1 or WP_089178719.1 or WP_089179393.1 or WP_089179531.1.
- H2O + NAD + Acetaldehyde => 2 H+ + NADH + Acetate in the cytosol. Acetaldehyde:NAD+ oxidoreductase (EC 1.2.1.3, 1.1.1.70), encoded by WP_006116615.1 or WP_063353568.1 or WP_089179393.1 or WP_089179402.1 or WP_089179531.1.
- ATP + CoA + Acetate => PPi + H+ + AMP + Acetyl-CoA in the cytosol. Acetate:CoA ligase (AMP-forming) (EC 6.2.1.1), encoded by WP_089178557.1 or WP_089178721.1 or WP_089179623.1.
- ATP + Acetate => PPi + Acetyl adenylate in the cytosol. ATP:acetate adenylyltransferase (EC 6.2.1.1), encoded by WP_089178557.1 or WP_089178721.1 or WP_089179623.1.
- CoA + Acetyl adenylate => H+ + AMP + Acetyl-CoA in the cytosol. acetyl adenylate:CoA acetyltransferase (EC 6.2.1.1), encoded by WP_089178557.1 or WP_089178721.1 or WP_089179623.1.
- 2 H+ + NADH + beta-Alanine <=> H2O + NAD + 3-Aminopropanal in the cytosol. 3-aminopropanal:NAD+ oxidoreductase (EC 1.2.1.19, 1.5.1.35), encoded by WP_006116615.1 or WP_063353568.1 or WP_089179393.1 or WP_089179402.1 or WP_089179531.1.
- H2O + NAD + D-Glyceraldehyde => 2 H+ + NADH + Glycerate in the cytosol. D-Glyceraldehyde:NAD+ oxidoreductase (EC 1.2.1.3, 1.1.1.70), encoded by WP_006116615.1 or WP_063353568.1 or WP_089179393.1 or WP_089179531.1.
- H2O + NADP + 4-Aminobutanal => 2 H+ + NADPH + GABA in the cytosol. 4-Aminobutyraldehyde:NAD+ oxidoreductase (EC 1.2.1.3, 1.1.1.70), encoded by WP_006116615.1 or WP_063353568.1 or WP_089179393.1 or WP_089179531.1.
- H2O + NAD + 4-Aminobutanal => 2 H+ + NADH + GABA in the cytosol. 4-aminobutanal:NAD+ 1-oxidoreductase (EC 1.2.1.19, 1.5.1.35), encoded by WP_006116615.1 or WP_063353568.1 or WP_089179393.1 or WP_089179402.1 or WP_089179531.1.
- H2O + NAD + Indoleacetaldehyde <=> 2 H+ + NADH + Indoleacetate in the cytosol. Indole-3-acetaldehyde:NAD+ oxidoreductase (EC 1.2.1.3, 1.1.1.70), encoded by WP_006116615.1 or WP_063353568.1 or WP_089179393.1 or WP_089179531.1.
- H2O + NAD + 2-Propyn-1-al <=> 2 H+ + NADH + Propynoate in the cytosol. 2-Propyn-1-al:NAD+ oxidoreductase (EC 1.2.1.3, 1.1.1.70), encoded by WP_006116615.1 or WP_063353568.1 or WP_089179393.1 or WP_089179531.1.
- 2 H2O + NAD + Glucurone => 3 H+ + NADH + D-Glucarate in the cytosol. D-Glucuronolactone:NAD+ oxidoreductase (EC 1.2.1.3, 1.1.1.70), encoded by WP_006116615.1 or WP_063353568.1 or WP_089179393.1 or WP_089179531.1.
- H2O + NAD + 4-Trimethylammoniobutanal <=> 2 H+ + NADH + gamma-butyrobetaine in the cytosol. 4-Trimethylammoniobutanal:NAD+ 1-oxidoreductase (EC 1.2.1.47), encoded by WP_006116615.1 or WP_063353568.1 or WP_089179393.1 or WP_089179402.1 or WP_089179531.1.
- H2O + NAD + Protocatechuatealdehyde <=> 2 H+ + NADH + Homoprotocatechuate in the cytosol. 3,4-Dihydroxyphenylacetaldehyde:NAD+ oxidoreductase (EC 1.2.1.29), encoded by WP_006116615.1 or WP_063353568.1 or WP_089179393.1 or WP_089179402.1 or WP_089179531.1.
- H2O + NAD + 3-Oxo-2-methylpropanoate <=> 2 H+ + NADH + Methylmalonate in the cytosol. (S)-Methylmalonate semialdehyde:NAD+ oxidoreductase (EC 1.2.1.3, 1.1.1.70), encoded by WP_006116615.1 or WP_063353568.1 or WP_089179393.1 or WP_089179531.1.
- H2O + NAD + Imidazole acetaldehyde <=> 2 H+ + NADH + 4-Imidazoleacetate in the cytosol. Imidazole acetaldehyde:NAD+ oxidoreductase (EC 1.2.1.3, 1.1.1.70), encoded by WP_006116615.1 or WP_063353568.1 or WP_089179393.1 or WP_089179531.1.
- H2O + NAD + 3alpha,7alpha-Dihydroxy-5beta-cholestan-26-al <=> 2 H+ + NADH + 3alpha,7alpha-Dihydroxy-5beta-cholestanate in the cytosol. 3alpha,7alpha-Dihydroxy-5beta-cholestan-26-al:NAD+ oxidoreductase (EC 1.2.1.3, 1.1.1.70), encoded by WP_006116615.1 or WP_063353568.1 or WP_089179393.1 or WP_089179531.1.
- H2O + NAD + 3,4-Dihydroxymandelaldehyde <=> 2 H+ + NADH + Dihydroxymandelic acid in the cytosol. 3,4-Dihydroxymandelaldehyde:NAD+ oxidoreductase (EC 1.2.1.3, 1.1.1.70), encoded by WP_006116615.1 or WP_063353568.1 or WP_089179393.1 or WP_089179402.1 or WP_089179531.1.
- H2O + NAD + 3-Methoxy-4-hydroxyphenylglycolaldehyde <=> 2 H+ + NADH + Vanillylmandelic acid in the cytosol. 3-Methoxy-4-hydroxyphenylglycolaldehyde:NAD+ oxidoreductase (EC 1.2.1.3, 1.1.1.70), encoded by WP_006116615.1 or WP_063353568.1 or WP_089179393.1 or WP_089179402.1 or WP_089179531.1.
- H2O + NAD + 5-Hydroxyindoleacetaldehyde <=> 2 H+ + NADH + 5-Hydroxyindoleacetate in the cytosol. 5-Hydroxyindoleacetaldehyde:NAD+ oxidoreductase (EC 1.2.1.3, 1.1.1.70), encoded by WP_006116615.1 or WP_063353568.1 or WP_089179393.1 or WP_089179531.1.
- H2O + NAD + N4-Acetylaminobutanal <=> 2 H+ + NADH + 4-Acetamidobutanoate in the cytosol. N4-Acetylaminobutanal:NAD+ oxidoreductase (EC 1.2.1.3, 1.1.1.70), encoded by WP_006116615.1 or WP_063353568.1 or WP_089179393.1 or WP_089179531.1.
- H2O + NAD + 2-Chloroethanal <=> 2 H+ + NADH + Chloroacetic acid in the cytosol. Chloroacetaldehyde:NAD+ oxidoreductase (EC 1.2.1.3, 1.1.1.70), encoded by WP_006116615.1 or WP_063353568.1 or WP_089179393.1 or WP_089179531.1.
- H2O + NAD + Perillaldehyde <=> 2 H+ + NADH + Perillic acid in the cytosol. Aldehyde:NAD+ oxidoreductase (EC 1.2.1.3, 1.1.1.70), encoded by WP_006116615.1 or WP_063353568.1 or WP_089179393.1 or WP_089179531.1.
- H2O + NAD + octanal <=> 2 H+ + NADH + octanoate in the cytosol. 1-octanal dehydrogenase (NAD+) (EC 1.2.1.3, 1.1.1.70), encoded by WP_006116615.1 or WP_063353568.1 or WP_089179393.1 or WP_089179531.1.
- H2O + NAD + 1-Octanal <=> 2 H+ + NADH + octanoate in the cytosol. fatty aldehyde dehydrogenase (EC 1.2.1.3, 1.1.1.70), encoded by WP_006116615.1 or WP_063353568.1 or WP_089179393.1 or WP_089179531.1.
- H2O + NAD + 3-Butyn-1-al <=> 2 H+ + NADH + 3-Butynoate in the cytosol. 3-Butyn-1-al:NAD+ oxidoreductase (EC 1.2.1.3, 1.1.1.70), encoded by WP_006116615.1 or WP_063353568.1 or WP_089179393.1 or WP_089179531.1.

Genes: WP_089178557.1, WP_089178721.1, WP_089179623.1, WP_006116615.1, WP_063353568.1, WP_089178719.1, WP_089179393.1, WP_089179531.1, WP_089179402.1